One subsystem of Path2Models BMID000000141230, a genome-scale metabolic model of Spirosoma linguale (strain ATCC 33905 / DSM 74 / LMG 10896): 13 reactions and 20 genes.
The model assigns no subsystems; reactions are grouped by the KEGG pathway of their KEGG reaction, so a group may be only a fragment of its pathway. Arrows are two-way because the pipeline did not curate directions.

reaction | equation | compartment | EC | gene rule | PMID
ATP:thiamine-diphosphate phosphotransferase | Thiamin triphosphate + ADP <=> ATP + Thiamine diphosphate | intracellular | 2.7.4.15, 2.7.6.2 | Slin_2799 | -
ATP:thiamin-phosphate phosphotransferase | ATP + thiamine(1+) monophosphate(2-) <=> ADP + Thiamine diphosphate | intracellular | 2.7.4.16 | Slin_5192 or MetaCyc_GHKB_5230_MONOMER | -
ATP:thiamine diphosphotransferase | H(+) + AMP + Thiamine diphosphate <=> ATP + Thiamine | intracellular | 2.7.6.2 | Slin_2799 | -
Thiamin hydrolase | H2O + Thiamine <=> H(+) + 4-amino-5-hydroxymethyl-2-methylpyrimidine + 5-(2-hydroxyethyl)-4-methylthiazole | intracellular | 3.5.99.2 | Slin_3497 | -
ATP:4-amino-5-hydroxymethyl-2-methylpyrimidine 5-phosphotransferase | H(+) + ADP + 4-amino-2-methyl-5-phosphonatomethylpyrimidine(2-) <=> ATP + 4-amino-5-hydroxymethyl-2-methylpyrimidine | intracellular | 2.7.1.49 | Slin_3496 or MetaCyc_GHKB_3521_MONOMER | -
ATP:4-methyl-5-(2-hydroxyethyl)-thiazole 2-phosphotransferase | H(+) + ADP + 4-methyl-5-(2-phosphonatooxyethyl)thiazole(2-) <=> ATP + 5-(2-hydroxyethyl)-4-methylthiazole | intracellular | 2.7.1.50 | Slin_3494 or MetaCyc_GHKB_3519_MONOMER | -
Thiamin diphosphate phosphohydrolase | H2O + Thiamine diphosphate <=> H(+) + thiamine(1+) monophosphate(2-) + phosphate | intracellular | 3.6.1.15 | Slin_5192 | -
2-methyl-4-amino-5-hydroxymethylpyrimidine-diphosphate:4-methyl-5-(2-phosphoethyl)-thiazole 2-methyl-4-aminopyridine-5-methenyltransferase | H(+) + 2-Methyl-4-amino-5-hydroxymethylpyrimidine diphosphate + 4-methyl-5-(2-phosphonatooxyethyl)thiazole(2-) <=> diphosphate(3-) + thiamine(1+) monophosphate(2-) | intracellular | 2.5.1.3 | Slin_3495 or Slin_6573 or Slin_6577 or MetaCyc_GHKB_6636_MONOMER or MetaCyc_GHKB_3520_MONOMER or MetaCyc_GHKB_6632_MONOMER | -
Thiamin-triphosphate phosphohydrolase | Thiamin triphosphate + H2O <=> H(+) + Thiamine diphosphate + phosphate | intracellular | 3.6.1.28 | Slin_2799 | -
L-cysteine:[ThiI] sulfurtransferase | L-cysteine zwitterion + [Enzyme]-cysteine <=> L-alanine zwitterion + [Enzyme]-S-sulfanylcysteine | intracellular | 2.8.1.7 | Slin_0166 or Slin_1497 or Slin_4051 or Slin_4680 | -
ATP:4-amino-2-methyl-5-phosphomethylpyrimidine phosphotransferase | 2-Methyl-4-amino-5-hydroxymethylpyrimidine diphosphate + ADP <=> ATP + 4-amino-2-methyl-5-phosphonatomethylpyrimidine(2-) | intracellular | 2.7.4.7 | Slin_3496 or MetaCyc_GHKB_3521_MONOMER | -
1-Deoxy-D-xylulose-5-phosphate pyruvate-lyase (carboxylating) | H(+) + pyruvate + D-glyceraldehyde 3-phosphate <=> CO(2) + 1-deoxy-D-xylulose 5-phosphate(2-) | intracellular | 2.2.1.7 | Slin_5566 or MetaCyc_GHKB_5612_MONOMER | -
2-(2-carboxy-4-methylthiazol-5-yl)ethyl phosphate isomerase | 2-(2-carboxy-4-methylthiazol-5-yl)ethyl phosphate <=> (R,Z)- 2-(2-carboxy-4-methylthiazol-5(2H)-ylidene)ethyl phosphate | intracellular | 5.3.99.10 | - | -

Genes: Slin_2799, Slin_5192, MetaCyc_GHKB_5230_MONOMER, Slin_3497, Slin_0166, Slin_1497, Slin_4051, Slin_4680, Slin_3494, MetaCyc_GHKB_3519_MONOMER, Slin_3496, MetaCyc_GHKB_3521_MONOMER, Slin_3495, Slin_6573, Slin_6577, MetaCyc_GHKB_6636_MONOMER, MetaCyc_GHKB_3520_MONOMER, MetaCyc_GHKB_6632_MONOMER, Slin_5566, MetaCyc_GHKB_5612_MONOMER

Subsystem: Thiamine metabolism